Gut microbiome atlas model msp_0378: Glycolysis / Gluconeogenesis
Organism: [Eubacterium] sp. CAG:156 (metagenomic species pangenome msp_0378)
21 reactions.
The model file names no subsystems; reactions are grouped by the subsystem or pathway that their identifiers have in BiGG, VMH, KEGG or MetaCyc, so a group may be only a fragment of its pathway.

- ATP + CoA + Acetate + H+ -> PPi + AMP + Acetyl-CoA in the cytosol. Acetate:CoA ligase (AMP-forming) (EC 6.2.1.1), no gene assigned.
- Acetyl-CoA + Dihydrolipoamide <-> CoA + S-Acetyldihydrolipoamide in the cytosol. acetyl-CoA:enzyme N6-(dihydrolipoyl)lysine S-acetyltransferase (EC 2.3.1.12), no gene assigned.
- 2-Phospho-D-glycerate <-> H2O + Phosphoenolpyruvate in the cytosol. 2-Phospho-D-glycerate hydro-lyase (EC 4.2.1.11), no gene assigned.
- ADP + Phosphoenolpyruvate -> ATP + Pyruvate in the cytosol. ATP:pyruvate O2-phosphotransferase (EC 2.7.1.40), no gene assigned.
- Pyruvate + TPP + H+ -> CO2 + 2-Hydroxyethyl-ThPP in the cytosol. pyruvate:thiamin diphosphate acetaldehydetransferase (EC 1.2.4.1, 2.2.1.6, 4.1.1.1), no gene assigned.
- Lipoamide + 2-Hydroxyethyl-ThPP -> TPP + S-Acetyldihydrolipoamide in the cytosol. 2-(alpha-Hydroxyethyl)thiamine diphosphate:lipoamide (EC 1.2.4.1), no gene assigned.
- NADH + Pyruvate + H+ -> NAD + L-Lactate in the cytosol. (S)-Lactate:NAD+ oxidoreductase (EC 1.1.1.27), no gene assigned.
- CoA + Pyruvate + 2 Oxidizedferredoxin -> CO2 + Acetyl-CoA + 2 H+ + 2 Reducedferredoxin in the cytosol. pyruvate:ferredoxin 2-oxidoreductase (CoA-acetylating) (EC 1.2.7.1), no gene assigned.
- NADP + Ethanol <-> NADPH + H+ + Acetaldehyde in the cytosol. Ethanol:NADP+ oxidoreductase (EC 1.1.1.2, 1.1.1.71), no gene assigned.
- Glucose-1-phosphate <-> D-glucose-6-phosphate in the cytosol. alpha-D-Glucose 1-phosphate 1,6-phosphomutase (EC 5.4.2.2, 5.4.2.5), no gene assigned.
- D-glucose-6-phosphate <-> beta-D-Glucose 6-phosphate in the cytosol. alpha-D-Glucose 6-phosphate ketol-isomerase (EC 5.1.3.15, 5.3.1.9), no gene assigned.
- beta-D-Glucose 6-phosphate <-> D-fructose-6-phosphate in the cytosol. beta-D-Glucose 6-phosphate ketol-isomerase (EC 5.3.1.9), no gene assigned.
- Glyceraldehyde3-phosphate <-> Glycerone-phosphate in the cytosol. D-Glyceraldehyde-3-phosphate ketol-isomerase (EC 5.3.1.1), no gene assigned.
- NAD + Phosphate + Glyceraldehyde3-phosphate <-> NADH + 1,3-Bisphospho-D-glycerate in the cytosol. D-Glyceraldehyde-3-phosphate:NAD+ oxidoreductase(phosphorylating) (EC 1.2.1.12, 1.2.1.13, 1.2.1.59), no gene assigned.
- ADP + 1,3-Bisphospho-D-glycerate -> ATP + H+ + 3-Phosphoglycerate in the cytosol. ATP:3-phospho-D-glycerate 1-phosphotransferase (EC 2.7.2.3), no gene assigned.
- 2-Phospho-D-glycerate <-> 3-Phosphoglycerate in the cytosol. 2-Phospho-D-glycerate 2,3-phosphomutase (EC 5.4.2.1, 5.4.2.4), no gene assigned.
- D-Glucose <-> beta-D-Glucose in the cytosol. alpha-D-Glucose 1-epimerase (EC 5.1.3.3), no gene assigned.
- ATP + beta-D-Glucose -> ADP + beta-D-Glucose 6-phosphate in the cytosol. ATP:D-glucose 6-phosphotransferase (EC 2.7.1.1, 2.7.1.2), no gene assigned.
- H2O + Arbutin-6P -> Quinol + beta-D-Glucose 6-phosphate in the cytosol. Arbutin 6-phosphate glucohydrolase (EC 3.2.1.86), no gene assigned.
- H2O + Salicin-6P -> beta-D-Glucose 6-phosphate + Saligenin in the cytosol. Salicin 6-phosphate glucohydrolase (EC 3.2.1.86), no gene assigned.
- D-Glucose + H+ + Protein N-pros-phosphohistidine -> D-glucose-6-phosphate + Protein histidine in the cytosol. Protein-N(pai)-phosphohistidine:sugar N(pai)-phosphotransferase (EC 2.7.1.69), no gene assigned.